One subsystem of cochliobolus_maize_leaf_community (niazchebuet/mazie_CH), a genome-scale metabolic model of an organism or community that the file does not name: 6 reactions and 19 genes.
The model file names no subsystems; reactions are grouped by the subsystem or pathway that their identifiers have in BiGG, VMH, KEGG or MetaCyc, so a group may be only a fragment of its pathway.

- 4-Hydroxybenzaldehyde + H2O + NAD ⇌ 4-Hydroxybenzoate + H+ + NADH in the mitochondrion. 4-hydroxybenzaldehyde NAD+ oxidoreductase, encoded by GRMZM2G125268.
- 4-Hydroxybenzaldehyde + H2O + NAD ⇌ 4-Hydroxybenzoate + H+ + NADH in the nucleus. 4-hydroxybenzaldehyde NAD+ oxidoreductase, encoded by GRMZM2G125268.
- H2O + NAD + Benzaldehyde → H+ + NADH + Benzoate in the cytosol. Benzaldehyde NAD+ oxidoreductase, encoded by GRMZM2G002315 or GRMZM2G044469 or GRMZM2G002315 or GRMZM2G406830 or GRMZM2G002315 or GRMZM5G872934 or GRMZM2G002315 or GRMZM5G899851 or GRMZM2G002315 or GRMZM2G124175 or GRMZM2G002315 or GRMZM2G019799 or GRMZM2G002315 or GRMZM2G141535 or GRMZM2G002315 or GRMZM2G141473 or GRMZM2G044469 or GRMZM2G406830 or GRMZM2G044469 or GRMZM5G872934 or GRMZM2G044469 or GRMZM5G899851 or GRMZM2G044469 or GRMZM2G124175 or GRMZM2G044469 or GRMZM2G019799 or GRMZM2G044469 or GRMZM2G141535 or GRMZM2G044469 or GRMZM2G141473 or GRMZM2G406830 or GRMZM5G872934 or GRMZM2G406830 or GRMZM5G899851 or GRMZM2G406830 or GRMZM2G124175 or GRMZM2G406830 or GRMZM2G019799 or GRMZM2G406830 or GRMZM2G141535 or GRMZM2G406830 or GRMZM2G141473 or GRMZM5G872934 or GRMZM5G899851 or GRMZM5G872934 or GRMZM2G124175 or GRMZM5G872934 or GRMZM2G019799 or GRMZM5G872934 or GRMZM2G141535 or GRMZM5G872934 or GRMZM2G141473 or GRMZM5G899851 or GRMZM2G124175 or GRMZM5G899851 or GRMZM2G019799 or GRMZM5G899851 or GRMZM2G141535 or GRMZM5G899851 or GRMZM2G141473 or GRMZM2G124175 or GRMZM2G019799 or GRMZM2G124175 or GRMZM2G141535 or GRMZM2G124175 or GRMZM2G141473 or GRMZM2G019799 or GRMZM2G141535 or GRMZM2G019799 or GRMZM2G141473 or GRMZM2G141535 or GRMZM2G141473.
- H2O + NAD + Benzaldehyde → H+ + NADH + Benzoate in the compartment x. Benzaldehyde NAD+ oxidoreductase, encoded by GRMZM2G002315 or GRMZM2G044469 or GRMZM2G002315 or GRMZM2G406830 or GRMZM2G002315 or GRMZM5G872934 or GRMZM2G002315 or GRMZM5G899851 or GRMZM2G002315 or GRMZM2G124175 or GRMZM2G002315 or GRMZM2G019799 or GRMZM2G002315 or GRMZM2G141535 or GRMZM2G002315 or GRMZM2G141473 or GRMZM2G044469 or GRMZM2G406830 or GRMZM2G044469 or GRMZM5G872934 or GRMZM2G044469 or GRMZM5G899851 or GRMZM2G044469 or GRMZM2G124175 or GRMZM2G044469 or GRMZM2G019799 or GRMZM2G044469 or GRMZM2G141535 or GRMZM2G044469 or GRMZM2G141473 or GRMZM2G406830 or GRMZM5G872934 or GRMZM2G406830 or GRMZM5G899851 or GRMZM2G406830 or GRMZM2G124175 or GRMZM2G406830 or GRMZM2G019799 or GRMZM2G406830 or GRMZM2G141535 or GRMZM2G406830 or GRMZM2G141473 or GRMZM5G872934 or GRMZM5G899851 or GRMZM5G872934 or GRMZM2G124175 or GRMZM5G872934 or GRMZM2G019799 or GRMZM5G872934 or GRMZM2G141535 or GRMZM5G872934 or GRMZM2G141473 or GRMZM5G899851 or GRMZM2G124175 or GRMZM5G899851 or GRMZM2G019799 or GRMZM5G899851 or GRMZM2G141535 or GRMZM5G899851 or GRMZM2G141473 or GRMZM2G124175 or GRMZM2G019799 or GRMZM2G124175 or GRMZM2G141535 or GRMZM2G124175 or GRMZM2G141473 or GRMZM2G019799 or GRMZM2G141535 or GRMZM2G019799 or GRMZM2G141473 or GRMZM2G141535 or GRMZM2G141473.
- H2O + NAD + Benzaldehyde → H+ + NADH + Benzoate in the d. Benzaldehyde NAD+ oxidoreductase, encoded by GRMZM2G002315 or GRMZM2G044469 or GRMZM2G002315 or GRMZM2G406830 or GRMZM2G002315 or GRMZM5G872934 or GRMZM2G002315 or GRMZM5G899851 or GRMZM2G002315 or GRMZM2G124175 or GRMZM2G002315 or GRMZM2G019799 or GRMZM2G002315 or GRMZM2G141535 or GRMZM2G002315 or GRMZM2G141473 or GRMZM2G044469 or GRMZM2G406830 or GRMZM2G044469 or GRMZM5G872934 or GRMZM2G044469 or GRMZM5G899851 or GRMZM2G044469 or GRMZM2G124175 or GRMZM2G044469 or GRMZM2G019799 or GRMZM2G044469 or GRMZM2G141535 or GRMZM2G044469 or GRMZM2G141473 or GRMZM2G406830 or GRMZM5G872934 or GRMZM2G406830 or GRMZM5G899851 or GRMZM2G406830 or GRMZM2G124175 or GRMZM2G406830 or GRMZM2G019799 or GRMZM2G406830 or GRMZM2G141535 or GRMZM2G406830 or GRMZM2G141473 or GRMZM5G872934 or GRMZM5G899851 or GRMZM5G872934 or GRMZM2G124175 or GRMZM5G872934 or GRMZM2G019799 or GRMZM5G872934 or GRMZM2G141535 or GRMZM5G872934 or GRMZM2G141473 or GRMZM5G899851 or GRMZM2G124175 or GRMZM5G899851 or GRMZM2G019799 or GRMZM5G899851 or GRMZM2G141535 or GRMZM5G899851 or GRMZM2G141473 or GRMZM2G124175 or GRMZM2G019799 or GRMZM2G124175 or GRMZM2G141535 or GRMZM2G124175 or GRMZM2G141473 or GRMZM2G019799 or GRMZM2G141535 or GRMZM2G019799 or GRMZM2G141473 or GRMZM2G141535 or GRMZM2G141473.
- E-Phenylitaconyl-CoA + H2O ⇌ (Hydroxymethylphenyl)Succinyl-CoA in the compartment x. rxn03878, encoded by GRMZM2G033491 or GRMZM2G151087 or GRMZM2G033491 or GRMZM5G854613 or GRMZM2G033491 or GRMZM2G177404 or GRMZM2G033491 or GRMZM2G459755 or GRMZM2G033491 or GRMZM2G398500 or GRMZM2G033491 or GRMZM2G094655 or GRMZM2G033491 or GRMZM2G181266 or GRMZM2G033491 or GRMZM2G132903 or GRMZM2G151087 or GRMZM5G854613 or GRMZM2G151087 or GRMZM2G177404 or GRMZM2G151087 or GRMZM2G459755 or GRMZM2G151087 or GRMZM2G398500 or GRMZM2G151087 or GRMZM2G094655 or GRMZM2G151087 or GRMZM2G181266 or GRMZM2G151087 or GRMZM2G132903 or GRMZM5G854613 or GRMZM2G177404 or GRMZM5G854613 or GRMZM2G459755 or GRMZM5G854613 or GRMZM2G398500 or GRMZM5G854613 or GRMZM2G094655 or GRMZM5G854613 or GRMZM2G181266 or GRMZM5G854613 or GRMZM2G132903 or GRMZM2G177404 or GRMZM2G459755 or GRMZM2G177404 or GRMZM2G398500 or GRMZM2G177404 or GRMZM2G094655 or GRMZM2G177404 or GRMZM2G181266 or GRMZM2G177404 or GRMZM2G132903 or GRMZM2G459755 or GRMZM2G398500 or GRMZM2G459755 or GRMZM2G094655 or GRMZM2G459755 or GRMZM2G181266 or GRMZM2G459755 or GRMZM2G132903 or GRMZM2G398500 or GRMZM2G094655 or GRMZM2G398500 or GRMZM2G181266 or GRMZM2G398500 or GRMZM2G132903 or GRMZM2G094655 or GRMZM2G181266 or GRMZM2G094655 or GRMZM2G132903 or GRMZM2G181266 or GRMZM2G132903.

Genes: GRMZM2G125268, GRMZM2G002315, GRMZM2G044469, GRMZM2G406830, GRMZM5G872934, GRMZM5G899851, GRMZM2G124175, GRMZM2G019799, GRMZM2G141535, GRMZM2G141473, GRMZM2G033491, GRMZM2G151087, GRMZM5G854613, GRMZM2G177404, GRMZM2G459755, GRMZM2G398500, GRMZM2G094655, GRMZM2G181266, GRMZM2G132903

Subsystem: Toluene degradation